Vitamin B12 metabolism in Helicobacter pylori NQ4053
Subsystem of AGORA2 Helicobacter pylori NQ4053, a genome-scale metabolic model of Helicobacter pylori NQ4053, version 2.01. It holds 10 reactions and 1 gene.
Reactions are grouped by the subsystem they have in other AGORA2 strains.

1. Cobinamide adenyltransferase, EC 2.5.1.17
   ATP + Cobinamide + proton <=> Adenosyl cobinamide + triphosphate(5-)  (cytoplasm)
   MetaNetX MNXR81868

2. Adenosyl cobinamide kinase, EC 2.7.1.156
   Adenosyl cobinamide + ATP => Adenosyl cobinamide phosphate + ADP + proton  (cytoplasm)
   MetaNetX MNXR81559

3. Adenosyl cobinamide phosphate guanyltransferase, EC 2.7.1.156
   Adenosyl cobinamide phosphate + GTP + proton => Adenosine-GDP-cobinamide + Diphosphate  (cytoplasm)
   MetaNetX MNXR356

4. Adenosylcobalamin 5-phosphate synthase, EC 3.1.3.73
   Adenosine-GDP-cobinamide + N1-(alpha-D-ribosyl)-5,6-dimethylbenzimidazole => Adenosylcobalamin + GMP + proton  (cytoplasm)
   MetaNetX MNXR81563

5. Oxygen Independent coproporphyrinogen-III oxidase, EC 1.3.99.22
   2 S-Adenosyl-L-methionine + Coproporphyrinogen III => 2 Carbon dioxide + 2 5-Deoxyadenosine + 2 L-methionine + Protoporphyrinogen IX  (cytoplasm)
   Genes: AYS37_RS02920
   MetaNetX MNXR1273

6. protoporphyrinogen oxidase (anaerobic), EC 1.3.3.4
   3 Fumarate + Protoporphyrinogen IX => Protoporphyrin + 3 Succinate  (cytoplasm)
   MetaNetX MNXR69778

7. alpha-ribazole 5-phosphate phosphatase, EC 3.1.3.-
   N1-(5-Phospho-alpha-D-ribosyl)-5,6-dimethylbenzimidazole + Water => hydrogenphosphate + N1-(alpha-D-ribosyl)-5,6-dimethylbenzimidazole  (cytoplasm)
   MetaNetX MNXR4671

8. uroporphyrinogen methyltransferase, EC 2.1.1.107
   2 S-Adenosyl-L-methionine + Uroporphyrinogen III => 2 S-Adenosyl-L-homocysteine + dihydrosirohydrochlorin + proton  (cytoplasm)
   MetaNetX MNXR5286

9. sirohydrochlorin dehydrogenase (NAD), EC 1.3.1.76, 2.1.1.107
   dihydrosirohydrochlorin + Nicotinamide adenine dinucleotide => proton + Nicotinamide adenine dinucleotide - reduced + sirohydrochlorin  (cytoplasm)
   MetaNetX MNXR69898

10. sirohydrochlorin ferrochelatase, EC 2.1.1.107, 1.3.1.76, 4.99.1.4
   Fe2+ + sirohydrochlorin => 3 proton + Siroheme  (cytoplasm)
   MetaNetX MNXR69900